Arginine and proline metabolism in an organism or community that the file does not name
Subsystem of iCTH665 (maranasgroup/iCTH669), a genome-scale metabolic model of an organism or community that the file does not name. It holds 24 reactions and 26 genes.
The model file names no subsystems; reactions are grouped by the subsystem or pathway that their identifiers have in BiGG, VMH, KEGG or MetaCyc, so a group may be only a fragment of its pathway.

- N Acetylornithine c + 2 Oxoglutarate c <-> 2 Acetamido 5 oxopentanoate c + L Glutamate c in the cytosol. Acetylornithine transaminase (EC 2.6.1.11), encoded by GenBank_acetylornithine_and_succinylornithine_aminotransferase_Clo1313_2558. Rhea 18049, 18050, 18051, 18052; KEGG R02283; MetaNetX MNXR30610.
- 2 Acetamido 5 oxopentanoate c + NADP_c + Phosphate_c <-> n acetylglutamyl phosphate c + H plus c + NADPH_c in the cytosol. N-acetyl-g-glutamyl-phosphate reductase (EC 1.2.1.38), encoded by GenBank_N__acetyl__gamma__glutamyl__phosphate_reductase_Clo1313_2555. Rhea 21588, 21589, 21590, 21591; KEGG R03443; MetaNetX MNXR571.
- 1 Pyrroline 5 carboxylate c + 2 H plus c + NADH_c -> NAD_c + L Proline c in the cytosol. Proline oxidase (NAD) (EC 1.5.1.2), encoded by GenBank_pyrroline__5__carboxylate_reductase_Clo1313_1551. KEGG R01248; MetaNetX MNXR4062.
- H2O_c + N4 Acetylaminobutanal c + NAD_c <-> 4 Acetamidobutanoate c + 2 H plus c + NADH_c in the cytosol. N4 AcetylaminobutanalNAD oxidoreductase (EC 1.2.1.3), encoded by GenBank_Aldehyde_Dehydrogenase_Clo1313_2911. KEGG R05050.
- 1 Pyrroline 5 carboxylate c + 2 H plus c + NADPH_c -> NADP_c + L Proline c in the cytosol. Pyrroline-5-carboxylate reductase (EC 1.5.1.2), encoded by GenBank_pyrroline__5__carboxylate_reductase_Clo1313_1551. KEGG R01251; MetaNetX MNXR55820.
- Carbamoylphosphate_c + Ornithine_c <-> Citrulline_c + H plus c + Phosphate_c in the cytosol. Ornithine carbamoyltransferase (EC 2.1.3.3), encoded by GenBank_ornithine_carbamoyltransferase_Clo1313_2561. Rhea 19513, 19514, 19515, 19516; KEGG R01398; MetaNetX MNXR3940.
- L Aspartate c + ATP_c + Citrulline_c <-> AMP_c + L Argininosuccinate c + H plus c + PPi_c in the cytosol. Argininosuccinate synthase (EC 6.3.4.5), encoded by GenBank_argininosuccinate_synthase_Clo1313_2054. Rhea 10932, 10933, 10934, 10935; KEGG R01954; MetaNetX MNXR783.
- L Argininosuccinate c <-> L Arginine c + Fumarate_c in the cytosol. Argininosuccinate lyase (EC 4.3.2.1), encoded by GenBank_argininosuccinate_lyase_Clo1313_2055. Rhea 24020, 24021, 24022, 24023; KEGG R01086; MetaNetX MNXR782.
- L Arginine c + H plus c <-> Agmatine_c + CO2_c in the cytosol. Arginine decarboxylase (EC 4.1.1.19), encoded by GenBank_Orn/Lys/Arg_decarboxylase_major_region_Clo1313_2592. Rhea 17641, 17642, 17643, 17644; KEGG R00566; MetaNetX MNXR95940.
- Agmatine_c + H2O_c -> Putrescine_c + Urea_c in the cytosol. Agmatinase (EC 3.5.3.11), encoded by GenBank_agmatinase_Clo1313_1529. Rhea 13929, 13930, 13931, 13932; KEGG R01157; MetaNetX MNXR558.
- S Adenosylmethioninamine c + Putrescine_c -> 5 Methylthioadenosine c + H plus c + Spermidine_c in the cytosol. Spermidine synthase (EC 2.5.1.16), encoded by GenBank_spermidine_synthase_Clo1313_1530. Rhea 12721, 12722, 12723, 12724; KEGG R01920; MetaNetX MNXR4892.
- 5 Methylthioadenosine c + Phosphate_c <-> methylthioribose 1 phosphate c + Adenine_c in the cytosol. 5  methylthioadenosine phosphorylase (EC 2.4.2.28), encoded by GenBank_protein_of_unknown_function_DUF152_Clo1313_1306 or GenBank_methylthioadenosine_phosphorylase_Clo1313_1606. Rhea 11852, 11853, 11854, 11855; KEGG R01402; MetaNetX MNXR3639.
- methylthioribose 1 phosphate c <-> methylthioribulose 1 phosphate c in the cytosol. 5-methylthioribose-1-phosphate isomerase (EC 5.3.1.23), encoded by GenBank_translation_initiation_factor,_aIF__2BI_family_Clo1313_1607. Rhea 19989, 19990, 19991, 19992; KEGG R04420; MetaNetX MNXR3650.
- L Glutamyl 5 phosphate c + H plus c + NADPH_c -> L Glutamate5 semialdehyde c + NADP_c + Phosphate_c in the cytosol. Glutamate-5-semialdehyde dehydrogenase (EC 1.2.1.41), encoded by GenBank_gamma__glutamyl_phosphate_reductase_Clo1313_1967. Rhea 19541, 19542, 19543, 19544; KEGG R03313; MetaNetX MNXR2454.
- L Glutamate5 semialdehyde c <-> 1 Pyrroline 5 carboxylate c + H2O_c + H plus c in the cytosol. L-glutamate 5-semialdehyde dehydratase (spontaneous), no gene assigned. Rhea 28234, 28235, 28236, 28237; KEGG R03314; MetaNetX MNXR99897.
- 2 ATP_c + CO2_c + L Glutamine c + 2 H2O_c -> 2 ADP_c + Carbamoylphosphate_c + L Glutamate c + 3 H plus c + Phosphate_c in the cytosol. Carbamoyl-phosphate synthase (glutamine-hydrolysing) (EC 6.3.5.5), encoded by GenBank_carbamoyl__phosphate_synthase,_small_subunit_Clo1313_1267 or GenBank_carbamoyl__phosphate_synthase,_large_subunit_Clo1313_1268 or GenBank_carbamoyl__phosphate_synthase,_small_subunit_Clo1313_2559 or GenBank_carbamoyl__phosphate_synthase,_large_subunit_Clo1313_2560. Rhea 18633, 18634, 18635, 18636, 24654; KEGG R00575; MetaNetX MNXR33037.
- ATP_c + L Glutamate c -> ADP_c + L Glutamyl 5 phosphate c in the cytosol. Glutamate 5-kinase (EC 2.7.2.11), encoded by GenBank_glutamate_5__kinase_Clo1313_2439. Rhea 14877, 14878, 14879, 14880; KEGG R00239; MetaNetX MNXR32778.
- Acetyl CoA c + L Glutamate c -> N Acetyl L glutamate c + CoA_c + H plus c in the cytosol. N-acetylglutamate synthase (EC 2.3.1.1), encoded by GenBank_arginine_biosynthesis_bifunctional_protein_ArgJ_Clo1313_2150. Rhea 24292, 24293, 24294, 24295; KEGG R00259; MetaNetX MNXR30582.
- N Acetyl L glutamate c + ATP_c -> n acetylglutamyl phosphate c + ADP_c in the cytosol. Acetylglutamate kinase (EC 2.7.2.8), encoded by GenBank_acetylglutamate_kinase_Clo1313_2556. Rhea 14629, 14630, 14631, 14632; KEGG R02649; MetaNetX MNXR382.
- S Adenosyl L methionine c + H plus c -> S Adenosylmethioninamine c + CO2_c in the cytosol. Adenosylmethionine decarboxylase (EC 4.1.1.50), encoded by GenBank_S__adenosylmethionine_decarboxylase_proenzyme_Clo1313_1509. Rhea 15981, 15982, 15983, 15984; KEGG R00178; MetaNetX MNXR484.
- Cadaverine_c + S Adenosylmethioninamine c -> 5 Methylthioadenosine c + H plus c + N-3-aminopropyl-1,5-diaminopentane in the cytosol. Aminopropylcadaverine synthase (EC 2.5.1.16), encoded by GenBank_spermidine_synthase_Clo1313_1530. Rhea 33387, 33388, 33389, 33390; KEGG R08359; MetaNetX MNXR60752.
- H plus c + Ornithine_c -> CO2_c + Putrescine_c in the cytosol. Ornithine Decarboxylase (EC 4.1.1.17), no gene assigned. KEGG R00670.
- 4 Hydroxy L glutamate c + 2 Oxoglutarate c <-> 4 Hydroxy 2 oxoglutarate c + L Glutamate c in the cytosol. L erythro 4 Hydroxyglutamate2 oxoglutarate aminotransferase (EC 2.6.1.1, 2.6.1.23), encoded by GenBank_aminotransferase_class_I_and_II_Clo1313_1467 or GenBank_aminotransferase_class_I_and_II_Clo1313_1657. Rhea 31235, 31236, 31237, 31238; KEGG R05052; MetaNetX MNXR59766.
- 4 Hydroxy 2 oxoglutarate c <-> Glyoxalate_c + Pyruvate_c in the cytosol. D-4-Hydroxy-2-oxoglutarate glyoxylate-lyase (EC 4.1.1.3, 4.1.2.14, 4.1.3.16), encoded by GenBank_Conserved_carboxylase_region_Clo1313_1523 or GenBank_sodium_ion__translocating_decarboxylase,_beta_subunit_Clo1313_1712. Rhea 30687, 30688, 30689, 30690; KEGG R00471; MetaNetX MNXR56317.